BiGGr 562_46750: Transport, Inner Membrane (part 3 of 3)
Organism: Escherichia coli (genome 562.46750)
365 reactions and 279 genes.
The model file names no subsystems; reactions are grouped by the subsystem or pathway that their identifiers have in BiGG, VMH, KEGG or MetaCyc, so a group may be only a fragment of its pathway.

reaction | equation | compartment | EC | gene rule | PMID
D-Glucosamine 6-phosphate transport via phosphate antiport (periplasm) | alpha-D-glucosamine 6-phosphate(1-) [periplasm] + 2 phosphate [cytosol] -> alpha-D-glucosamine 6-phosphate(1-) [cytosol] + 2 phosphate [periplasm] | several | - | HAKCLJGL_00077 | -
Phosphatidylethanolamine transport via ABC system (n-C14:1, periplasm) | Phosphatidylethanolamine (ditetradec-7-enoyl, n-C14:1) [cytosol] + ATP(4-) [cytosol] + H2O [cytosol] -> Phosphatidylethanolamine (ditetradec-7-enoyl, n-C14:1) [periplasm] + ADP(3-) [cytosol] + hydron [cytosol] + phosphate [cytosol] | several | - | HAKCLJGL_03668 | -
phosphatidylethanolamine transport via ABC system (n-C16:0, periplasm) | ATP(4-) [cytosol] + H2O [cytosol] + 1,2-dihexadecanoyl-sn-glycero-3-phosphoethanolamine zwitterion [cytosol] -> ADP(3-) [cytosol] + hydron [cytosol] + 1,2-dihexadecanoyl-sn-glycero-3-phosphoethanolamine zwitterion [periplasm] + phosphate [cytosol] | several | - | HAKCLJGL_03668 | -
Phosphatidylethanolamine transport via ABC system (n-C16:1, periplasm) | Phosphatidylethanolamine (dihexadec-9enoyl, n-C16:1) [cytosol] + ATP(4-) [cytosol] + H2O [cytosol] -> Phosphatidylethanolamine (dihexadec-9enoyl, n-C16:1) [periplasm] + ADP(3-) [cytosol] + hydron [cytosol] + phosphate [cytosol] | several | - | HAKCLJGL_03668 | -
Phosphatidylglycerol transport via ABC system (n-C14:0, periplasm) | Phosphatidylglycerol (ditetradecanoyl, n-C14:0) [cytosol] + ATP(4-) [cytosol] + H2O [cytosol] -> Phosphatidylglycerol (ditetradecanoyl, n-C14:0) [periplasm] + ADP(3-) [cytosol] + hydron [cytosol] + phosphate [cytosol] | several | - | HAKCLJGL_03668 | -
Phosphatidylglycerol transport via ABC system (n-C14:1, periplasm) | Phosphatidylglycerol (ditetradec-7-enoyl, n-C14:1) [cytosol] + ATP(4-) [cytosol] + H2O [cytosol] -> Phosphatidylglycerol (ditetradec-7-enoyl, n-C14:1) [periplasm] + ADP(3-) [cytosol] + hydron [cytosol] + phosphate [cytosol] | several | - | HAKCLJGL_03668 | -
1,2 diacylglycerol transport via flipping (periplasm to cytoplasm, n-C14:0) | 1,2 ditetradecanoylglycerol [periplasm] -> 1,2 ditetradecanoylglycerol [cytosol] | several | - | - | -
Phosphatidylglycerol transport via ABC system (n-C18:0, periplasm) | Phosphatidylglycerol (dioctadecanoyl, n-C18:0) [cytosol] + ATP(4-) [cytosol] + H2O [cytosol] -> Phosphatidylglycerol (dioctadecanoyl, n-C18:0) [periplasm] + ADP(3-) [cytosol] + hydron [cytosol] + phosphate [cytosol] | several | - | HAKCLJGL_03668 | -
1,2 diacylglycerol transport via flipping (periplasm to cytoplasm, n-C16:0) | 1,2-dipalmitoyl-sn-glycerol [periplasm] -> 1,2-dipalmitoyl-sn-glycerol [cytosol] | several | - | - | -
Phosphatidylglycerol transport via ABC system (n-C18:1, periplasm) | Phosphatidylglycerol (dioctadec-11-enoyl, n-C18:1) [cytosol] + ATP(4-) [cytosol] + H2O [cytosol] -> Phosphatidylglycerol (dioctadec-11-enoyl, n-C18:1) [periplasm] + ADP(3-) [cytosol] + hydron [cytosol] + phosphate [cytosol] | several | - | HAKCLJGL_03668 | -
Phosphatidylglycerophosphate transport via ABC system (n-C14:1, periplasm) | Phosphatidylglycerophosphate (ditetradec-7-enoyl, n-C14:1) [cytosol] + ATP(4-) [cytosol] + H2O [cytosol] -> Phosphatidylglycerophosphate (ditetradec-7-enoyl, n-C14:1) [periplasm] + ADP(3-) [cytosol] + hydron [cytosol] + phosphate [cytosol] | several | - | HAKCLJGL_03668 | -
Phosphatidylglycerophosphate transport via ABC system (n-C16:0, periplasm) | Phosphatidylglycerophosphate (dihexadecanoyl, n-C16:0) [cytosol] + ATP(4-) [cytosol] + H2O [cytosol] -> Phosphatidylglycerophosphate (dihexadecanoyl, n-C16:0) [periplasm] + ADP(3-) [cytosol] + hydron [cytosol] + phosphate [cytosol] | several | - | HAKCLJGL_03668 | -
1,2 diacylglycerol transport via flipping (periplasm to cytoplasm, n-C18:0) | 1,2-dioctadecanoyl-sn-glycerol [periplasm] -> 1,2-dioctadecanoyl-sn-glycerol [cytosol] | several | - | - | -
Phosphatidylglycerophosphate transport via ABC system (n-C18:0, periplasm) | Phosphatidylglycerophosphate (dioctadecanoyl, n-C18:0) [cytosol] + ATP(4-) [cytosol] + H2O [cytosol] -> Phosphatidylglycerophosphate (dioctadecanoyl, n-C18:0) [periplasm] + ADP(3-) [cytosol] + hydron [cytosol] + phosphate [cytosol] | several | - | HAKCLJGL_03668 | -
phosphatidate transport via ABC system (n-C14:0, periplasm) | ATP(4-) [cytosol] + H2O [cytosol] + 1,2-dimyrsitoylphosphatidate(2-) [cytosol] -> ADP(3-) [cytosol] + hydron [cytosol] + 1,2-dimyrsitoylphosphatidate(2-) [periplasm] + phosphate [cytosol] | several | - | HAKCLJGL_03668 | -
1,2 diacylglycerol transport via flipping (periplasm to cytoplasm, n-C12:0) | 1,2-dilauroyl-sn-glycerol [periplasm] -> 1,2-dilauroyl-sn-glycerol [cytosol] | several | - | - | -
Phosphatidylglycerol transport via ABC system (n-C12:0, periplasm) | Phosphatidylglycerol (didodecanoyl, n-C12:0) [cytosol] + ATP(4-) [cytosol] + H2O [cytosol] -> Phosphatidylglycerol (didodecanoyl, n-C12:0) [periplasm] + ADP(3-) [cytosol] + hydron [cytosol] + phosphate [cytosol] | several | - | HAKCLJGL_03668 | -
Phosphatidylethanolamine transport via ABC system (n-C14:0, periplasm) | Phosphatidylethanolamine (ditetradecanoyl, n-C14:0) [cytosol] + ATP(4-) [cytosol] + H2O [cytosol] -> Phosphatidylethanolamine (ditetradecanoyl, n-C14:0) [periplasm] + ADP(3-) [cytosol] + hydron [cytosol] + phosphate [cytosol] | several | - | HAKCLJGL_03668 | -
2-Acyl-sn-glycero-3-phosphoethanolamine (n-C14:0) transporter via facilitated diffusion (periplasm) | PE(0:0/14:0) [periplasm] -> PE(0:0/14:0) [cytosol] | several | - | HAKCLJGL_00994 | -
2-Acyl-sn-glycero-3-phosphoethanolamine (n-C16:0) transporter via facilitated diffusion (periplasm) | 2-hexadecanoyl-sn-glycero-3-phosphoethanolamine zwitterion [periplasm] -> 2-hexadecanoyl-sn-glycero-3-phosphoethanolamine zwitterion [cytosol] | several | - | HAKCLJGL_00994 | -
2-Acyl-sn-glycero-3-phosphoethanolamine (n-C18:0) transporter via facilitated diffusion (periplasm) | 2-octadecanoyl-sn-glycero-3-phosphoethanolamine [periplasm] -> 2-octadecanoyl-sn-glycero-3-phosphoethanolamine [cytosol] | several | - | HAKCLJGL_00994 | -
2-Acyl-sn-glycero-3-phosphoethanolamine (n-C14:1) transporter via facilitated diffusion (periplasm) | 2-Acyl-sn-glycero-3-phosphoethanolamine (n-C14:1) [periplasm] -> 2-Acyl-sn-glycero-3-phosphoethanolamine (n-C14:1) [cytosol] | several | - | HAKCLJGL_00994 | -
2-Acyl-sn-glycero-3-phosphoethanolamine (n-C16:1) transporter via facilitated diffusion (periplasm) | 2-Acyl-sn-glycero-3-phosphoethanolamine (n-C16:1) [periplasm] -> 2-Acyl-sn-glycero-3-phosphoethanolamine (n-C16:1) [cytosol] | several | - | HAKCLJGL_00994 | -
2-Acyl-sn-glycero-3-phosphatidate (n-C16:1) transporter via facilitated diffusion (periplasm) | 2-hexadec-9-enoyl-sn-glycerol 3-phosphate [periplasm] -> 2-hexadec-9-enoyl-sn-glycerol 3-phosphate [cytosol] | several | - | HAKCLJGL_00994 | -
2-Acyl-sn-glycero-3-phosphatidate (n-C18:1) transporter via facilitated diffusion (periplasm) | 2-octadec-11-enoyl-sn-glycerol 3-phosphate [periplasm] -> 2-octadec-11-enoyl-sn-glycerol 3-phosphate [cytosol] | several | - | HAKCLJGL_00994 | -
2-Acyl-sn-glycero-3-phosphoglycerol (n-C12:0) transporter via facilitated diffusion (periplasm) | 2-Acyl-sn-glycero-3-phosphoglycerol (n-C12:0) [periplasm] -> 2-Acyl-sn-glycero-3-phosphoglycerol (n-C12:0) [cytosol] | several | - | HAKCLJGL_00994 | -
Phosphatidate transport via ABC system (n-C14:1, periplasm) | 1,2-ditetradec-7-enoyl-sn-glycerol 3-phosphate [cytosol] + ATP(4-) [cytosol] + H2O [cytosol] -> 1,2-ditetradec-7-enoyl-sn-glycerol 3-phosphate [periplasm] + ADP(3-) [cytosol] + hydron [cytosol] + phosphate [cytosol] | several | - | HAKCLJGL_03668 | -
Phosphatidate transport via ABC system (n-C16:1, periplasm) | 1,2-dihexadec-9-enoyl-sn-glycerol 3-phosphate [cytosol] + ATP(4-) [cytosol] + H2O [cytosol] -> 1,2-dihexadec-9-enoyl-sn-glycerol 3-phosphate [periplasm] + ADP(3-) [cytosol] + hydron [cytosol] + phosphate [cytosol] | several | - | HAKCLJGL_03668 | -
Phosphatidate transport via ABC system (n-C18:0, periplasm) | 1,2-dioctadecanoyl-sn-glycerol 3-phosphate [cytosol] + ATP(4-) [cytosol] + H2O [cytosol] -> 1,2-dioctadecanoyl-sn-glycerol 3-phosphate [periplasm] + ADP(3-) [cytosol] + hydron [cytosol] + phosphate [cytosol] | several | - | HAKCLJGL_03668 | -
Phosphatidylethanolamine transport via ABC system (n-C12:0, periplasm) | Phosphatidylethanolamine (didodecanoyl, n-C12:0) [cytosol] + ATP(4-) [cytosol] + H2O [cytosol] -> Phosphatidylethanolamine (didodecanoyl, n-C12:0) [periplasm] + ADP(3-) [cytosol] + hydron [cytosol] + phosphate [cytosol] | several | - | HAKCLJGL_03668 | -
phosphatidylethanolamine transport via ABC system (n-C18:0, periplasm) | ATP(4-) [cytosol] + H2O [cytosol] + 1,2-distearoylphosphatidylethanolamine zwitterion [cytosol] -> ADP(3-) [cytosol] + hydron [cytosol] + 1,2-distearoylphosphatidylethanolamine zwitterion [periplasm] + phosphate [cytosol] | several | - | HAKCLJGL_03668 | -
Thiol:disulfide reductase (DsbC) | Protein disulfide isomerase II (oxidized) [periplasm] + Fused thiol:disulfide interchange protein (reduced) [cytosol] -> Protein disulfide isomerase II (reduced) [periplasm] + Fused thiol:disulfide interchange protein (oxidized) [cytosol] | several | - | HAKCLJGL_00917 and HAKCLJGL_04921 | -
L-Cysteinylglycine (Cys-Gly) transport via ABC system (periplasm) | ATP(4-) [cytosol] + L-cysteinylglycine zwitterion [periplasm] + H2O [cytosol] -> ADP(3-) [cytosol] + L-cysteinylglycine zwitterion [cytosol] + hydron [cytosol] + phosphate [cytosol] | several | - | HAKCLJGL_00253 and HAKCLJGL_00255 and HAKCLJGL_00254 and HAKCLJGL_00257 and HAKCLJGL_00256 | -
2-Acyl-sn-glycero-3-phosphoethanolamine (n-C18:1) transporter via facilitated diffusion (periplasm) | 2-Acyl-sn-glycero-3-phosphoethanolamine (n-C18:1) [periplasm] -> 2-Acyl-sn-glycero-3-phosphoethanolamine (n-C18:1) [cytosol] | several | - | HAKCLJGL_00994 | -
2-Acyl-sn-glycero-3-phosphatidate (n-C14:0) transporter via facilitated diffusion (periplasm) | 2-tetradecanoyl-sn-glycerol 3-phosphate [periplasm] -> 2-tetradecanoyl-sn-glycerol 3-phosphate [cytosol] | several | - | HAKCLJGL_00994 | -
2-Acyl-sn-glycero-3-phosphatidate (n-C16:0) transporter via facilitated diffusion (periplasm) | 2-hexadecanoyl-sn-glycerol 3-phosphate [periplasm] -> 2-hexadecanoyl-sn-glycerol 3-phosphate [cytosol] | several | - | HAKCLJGL_00994 | -
2-Acyl-sn-glycero-3-phosphatidate (n-C18:0) transporter via facilitated diffusion (periplasm) | 2-octadecanoyl-sn-glycerol 3-phosphate [periplasm] -> 2-octadecanoyl-sn-glycerol 3-phosphate [cytosol] | several | - | HAKCLJGL_00994 | -
2-Acyl-sn-glycero-3-phosphatidate (n-C14:1) transporter via facilitated diffusion (periplasm) | 2-tetradec-7-enoyl-sn-glycerol 3-phosphate [periplasm] -> 2-tetradec-7-enoyl-sn-glycerol 3-phosphate [cytosol] | several | - | HAKCLJGL_00994 | -
Phosphatidylethanolamine transport via ABC system (n-C18:1, periplasm) | Phosphatidylethanolamine (dioctadec-11-enoyl, n-C18:1) [cytosol] + ATP(4-) [cytosol] + H2O [cytosol] -> Phosphatidylethanolamine (dioctadec-11-enoyl, n-C18:1) [periplasm] + ADP(3-) [cytosol] + hydron [cytosol] + phosphate [cytosol] | several | - | HAKCLJGL_03668 | -
1,2 diacylglycerol transport via flipping (periplasm to cytoplasm, n-C16:1) | 1,2-di-palmitoleoyl-2-sn-glycerol [periplasm] -> 1,2-di-palmitoleoyl-2-sn-glycerol [cytosol] | several | - | - | -
1,2 diacylglycerol transport via flipping (periplasm to cytoplasm, n-C18:1) | 1,2-di-[(11Z)-octadecenoyl]glycerol [periplasm] -> 1,2-di-[(11Z)-octadecenoyl]glycerol [cytosol] | several | - | - | -
Thiol:disulfide reductase (DsbG) | Fused thiol:disulfide interchange protein (reduced) [cytosol] + Periplasmic disulfide isomerase/thiol-disulphide oxidase (oxidized) [periplasm] -> Fused thiol:disulfide interchange protein (oxidized) [cytosol] + Periplasmic disulfide isomerase/thiol-disulphide oxidase (reduced) [periplasm] | several | - | HAKCLJGL_04033 and HAKCLJGL_04921 | -
Na+/Propionate symporter (periplasm) | sodium(1+) [periplasm] + propionate [periplasm] -> sodium(1+) [cytosol] + propionate [cytosol] | several | - | HAKCLJGL_03409 | -
D-xylonate reversible tranposrt (periplasm) | D-xylonate [periplasm] <-> D-xylonate [cytosol] | several | - | - | -
2-Deoxy-D-glucose transport via PEP:Pyr PTS (periplasm) | 2-deoxy-D-glucopyranose [periplasm] + phosphonatoenolpyruvate [cytosol] -> 2-deoxy-D-glucopyranose 6-phosphate(2-) [cytosol] + pyruvate [cytosol] | several | - | HAKCLJGL_01417 and HAKCLJGL_02183 and HAKCLJGL_02181 and HAKCLJGL_01416 and HAKCLJGL_02182 | -
arbutin transport via PEP:Pyr PTS (periplasm) | hydroquinone O-beta-D-glucopyranoside [periplasm] + phosphonatoenolpyruvate [cytosol] -> arbutin 6-phosphate(2-) [cytosol] + pyruvate [cytosol] | several | - | HAKCLJGL_01120 and HAKCLJGL_01416 and HAKCLJGL_01417 | -
pyridoxal import | pyridoxal [periplasm] -> pyridoxal [cytosol] | several | - | - | -
pyridoxine import | pyridoxine [periplasm] -> pyridoxine [cytosol] | several | - | - | -
pyridoxamine import | pyridoxaminium(1+) [periplasm] -> pyridoxaminium(1+) [cytosol] | several | - | - | -
chitobiose transport via PEP:Pyr PTS (periplasm) | N,N'-diacetylchitobiose [periplasm] + phosphonatoenolpyruvate [cytosol] -> diacetylchitobiose-6'-phosphate(2-) [cytosol] + pyruvate [cytosol] | several | - | (HAKCLJGL_02264 and HAKCLJGL_02265 and HAKCLJGL_02266) and HAKCLJGL_01417 and HAKCLJGL_01416 | -
F- efflux transport | fluoride [cytosol] -> fluoride [periplasm] | several | - | HAKCLJGL_04013 | -
2,3-dihydroxypropane 1-sulfonate transporter | 3-sulfopropanediol(1-) [cytosol] -> 3-sulfopropanediol(1-) [periplasm] | several | - | HAKCLJGL_05206 | -
sulfoquinovose transporter | 6-sulfo-alpha-D-quinovose(1-) [periplasm] -> 6-sulfo-alpha-D-quinovose(1-) [cytosol] | several | - | HAKCLJGL_05207 | -
Quinate transport (periplasm) | (-)-quinic acid [periplasm] <-> (-)-quinic acid [cytosol] | several | - | - | -
sn-Glycerol 2-phosphate transport via ABC system (periplasm) | ATP(4-) [cytosol] + glycerol 2-phosphate(2-) [periplasm] + H2O [cytosol] -> ADP(3-) [cytosol] + glycerol 2-phosphate(2-) [cytosol] + hydron [cytosol] + phosphate [cytosol] | several | - | HAKCLJGL_00387 and HAKCLJGL_00384 and HAKCLJGL_00386 and HAKCLJGL_00385 | -
cystine efflux transport | L-cystine [cytosol] -> L-cystine [periplasm] | several | - | HAKCLJGL_05128 | -
FAD transporter, periplasm | FAD [cytosol] -> FAD [periplasm] | several | - | HAKCLJGL_01928 | -
Transport of poly-?-1,6-N-acetyl-D-glucosamine (poly-?-1,6-N-acetyl-D-glucosamine synthase) | Poly-?-1,6-N-acetyl-D-glucosamine [cytosol] -> Poly-?-1,6-N-acetyl-D-glucosamine [periplasm] | several | - | HAKCLJGL_03402 and HAKCLJGL_03401 | -
pseudouridine transport via permease | pseudouridine [periplasm] -> pseudouridine [cytosol] | several | - | HAKCLJGL_01661 | -
Methane Transport(periplasm) | methane [cytosol] -> methane [periplasm] | several | - | - | -
FMN transporter, periplasm | FMN [cytosol] -> FMN [periplasm] | several | - | HAKCLJGL_01928 | -
copper transport out via permease (no H+) | copper(1+) [cytosol] -> copper(1+) [periplasm] | several | - | HAKCLJGL_00529 or HAKCLJGL_04160 or HAKCLJGL_02582 or HAKCLJGL_04063 or HAKCLJGL_04898 or HAKCLJGL_00888 or HAKCLJGL_03782 | -
CO2 transporter via diffusion (periplasm) | CO2 [periplasm] <-> CO2 [cytosol] | several | - | none (spontaneous) | -
acetaldehyde reversible transport (periplasm) | acetaldehyde [periplasm] <-> acetaldehyde [cytosol] | several | - | none (spontaneous) | -
formaldehyde transport via diffusion (periplasm) | formaldehyde [periplasm] <-> formaldehyde [cytosol] | several | - | none (spontaneous) | -
h2s transport (periplasm) | hydrogen sulfide [cytosol] -> hydrogen sulfide [periplasm] | several | - | none (spontaneous) | -
hydrogen transport diffusion (periplasm) | dihydrogen [periplasm] <-> dihydrogen [cytosol] | several | - | none (spontaneous) | -
Methanol reversible transport via diffusion (periplasm) | methanol [periplasm] <-> methanol [cytosol] | several | - | none (spontaneous) | -
ethanol reversible transport via diffusion (periplasm) | ethanol [periplasm] <-> ethanol [cytosol] | several | - | none (spontaneous) | -
Dimethyl sulfoxide transport via diffusion (periplasm) | dimethyl sulfoxide [periplasm] <-> dimethyl sulfoxide [cytosol] | several | - | none (spontaneous) | -
D-allose transport via ABC system (periplasm) | aldehydo-D-allose [periplasm] + ATP(4-) [cytosol] + H2O [cytosol] -> ADP(3-) [cytosol] + aldehydo-D-allose [cytosol] + hydron [cytosol] + phosphate [cytosol] | several | - | GAP | -
2-O-alpha-mannosyl-D-glycerate transport via PEP:Pyr PTS (periplasm) | 2-(alpha-D-mannosyl)-D-glycerate [periplasm] + phosphonatoenolpyruvate [cytosol] -> 2-O-(6-phospho-alpha-D-mannosyl)-D-glycerate [cytosol] + pyruvate [cytosol] | several | - | GAP | -
Galactitol transport via PEP:Pyr PTS (periplasm) | galactitol [periplasm] + phosphonatoenolpyruvate [cytosol] -> galactitol 1-phosphate(2-) [cytosol] + pyruvate [cytosol] | several | - | GAP | -
Na+/ 2,3-Dioxo-L-gulonate symport (periplasm) | 2,3-diketogulonate [periplasm] + sodium(1+) [periplasm] -> 2,3-diketogulonate [cytosol] + sodium(1+) [cytosol] | several | - | GAP | -
methylpshophonic acid abc transporter | ATP(4-) [cytosol] + H2O [cytosol] + methylphosphonate(1-) [periplasm] -> ADP(3-) [cytosol] + hydron [cytosol] + methylphosphonate(1-) [cytosol] + phosphate [cytosol] | several | - | GAP | -
L-valine transport via ABC system (periplasm) | ATP(4-) [cytosol] + H2O [cytosol] + L-valine zwitterion [periplasm] -> ADP(3-) [cytosol] + hydron [cytosol] + phosphate [cytosol] + L-valine zwitterion [cytosol] | several | - | HAKCLJGL_00379 and HAKCLJGL_00380 and HAKCLJGL_00374 and HAKCLJGL_00381 and HAKCLJGL_00382 | -
L-valine transport out via proton antiport (periplasm) | hydron [periplasm] + L-valine zwitterion [cytosol] -> hydron [cytosol] + L-valine zwitterion [periplasm] | several | - | (HAKCLJGL_01153 and HAKCLJGL_01154) or HAKCLJGL_04916 | -
L-valine reversible transport via proton symport (periplasm) | hydron [periplasm] + L-valine zwitterion [periplasm] -> hydron [cytosol] + L-valine zwitterion [cytosol] | several | - | HAKCLJGL_04227 | -
L-alanine transport via ABC system (periplasm) | L-alanine [periplasm] + ATP(4-) [cytosol] + H2O [cytosol] -> ADP(3-) [cytosol] + L-alanine [cytosol] + hydron [cytosol] + phosphate [cytosol] | several | - | HAKCLJGL_00382 and HAKCLJGL_00380 and HAKCLJGL_00381 and HAKCLJGL_00374 and HAKCLJGL_00379 | -
L-alanine export via facilited diffusion | L-alanine [cytosol] -> L-alanine [periplasm] | several | - | HAKCLJGL_01167 | -
L-alanine transport in via sodium symport (periplasm) | L-alanine [periplasm] + sodium(1+) [periplasm] -> L-alanine [cytosol] + sodium(1+) [cytosol] | several | - | HAKCLJGL_04668 | -
L-alanine transport in via proton symport (periplasm) | L-alanine [periplasm] + hydron [periplasm] -> L-alanine [cytosol] + hydron [cytosol] | several | - | HAKCLJGL_04848 or HAKCLJGL_04927 | -
L-cysteine uptake via ABC system (periplasm) | ATP(4-) [cytosol] + L-cysteine zwitterion [periplasm] + H2O [cytosol] -> ADP(3-) [cytosol] + L-cysteine zwitterion [cytosol] + hydron [cytosol] + phosphate [cytosol] | several | 3.6.3.21 | HAKCLJGL_02052 and HAKCLJGL_02050 and HAKCLJGL_02053 | -
L-cysteine export via ABC system (cytoplasm to periplasm) | ATP(4-) [cytosol] + L-cysteine zwitterion [cytosol] + H2O [cytosol] -> ADP(3-) [cytosol] + L-cysteine zwitterion [periplasm] + hydron [cytosol] + phosphate [cytosol] | several | 3.6.3.21 | HAKCLJGL_03693 and HAKCLJGL_03694 | -
L-cysteine export via facilitated transport | L-cysteine zwitterion [cytosol] -> L-cysteine zwitterion [periplasm] | several | - | HAKCLJGL_01256 or HAKCLJGL_02733 | -
L-leucine transport via ABC system (periplasm) | ATP(4-) [cytosol] + H2O [cytosol] + L-leucine zwitterion [periplasm] -> ADP(3-) [cytosol] + hydron [cytosol] + L-leucine zwitterion [cytosol] + phosphate [cytosol] | several | - | (HAKCLJGL_00381 and HAKCLJGL_00374 and HAKCLJGL_00379 and HAKCLJGL_00382 and HAKCLJGL_00380) or (HAKCLJGL_00378 and HAKCLJGL_00380 and HAKCLJGL_00381 and HAKCLJGL_00379 and HAKCLJGL_00382) | -
L-leucine transport out via proton antiport (periplasm) | hydron [periplasm] + L-leucine zwitterion [cytosol] -> hydron [cytosol] + L-leucine zwitterion [periplasm] | several | - | HAKCLJGL_02203 or HAKCLJGL_04916 | -
L-leucine reversible transport via proton symport (periplasm) | hydron [periplasm] + L-leucine zwitterion [periplasm] -> hydron [cytosol] + L-leucine zwitterion [cytosol] | several | - | HAKCLJGL_04227 | -
L-methionine transport via ABC system (periplasm) | ATP(4-) [cytosol] + H2O [cytosol] + L-methionine [periplasm] -> ADP(3-) [cytosol] + hydron [cytosol] + L-methionine [cytosol] + phosphate [cytosol] | several | - | HAKCLJGL_04478 and HAKCLJGL_04479 and HAKCLJGL_04477 | -
L-methionine tranport out via proton antiport (periplasm) | hydron [periplasm] + L-methionine [cytosol] -> hydron [cytosol] + L-methionine [periplasm] | several | - | HAKCLJGL_02203 or HAKCLJGL_04916 | -
L-serine via sodium symport (periplasm) | sodium(1+) [periplasm] + L-serine [periplasm] -> sodium(1+) [cytosol] + L-serine [cytosol] | several | - | HAKCLJGL_00725 | -
L-serine export via facilitated transport | L-serine [cytosol] -> L-serine [periplasm] | several | - | HAKCLJGL_02733 | -
L-serine reversible transport via proton symport (periplasm) | hydron [periplasm] + L-serine [periplasm] -> hydron [cytosol] + L-serine [cytosol] | several | - | HAKCLJGL_01034 or HAKCLJGL_00700 | -
L-isoleucine transport via ABC system (periplasm) | ATP(4-) [cytosol] + H2O [cytosol] + L-isoleucine zwitterion [periplasm] -> ADP(3-) [cytosol] + hydron [cytosol] + L-isoleucine zwitterion [cytosol] + phosphate [cytosol] | several | - | HAKCLJGL_00380 and HAKCLJGL_00381 and HAKCLJGL_00374 and HAKCLJGL_00379 and HAKCLJGL_00382 | -
L-isoleucine transport out via proton antiport (periplasm) | hydron [periplasm] + L-isoleucine zwitterion [cytosol] -> hydron [cytosol] + L-isoleucine zwitterion [periplasm] | several | - | HAKCLJGL_04916 | -
L-isoleucine reversible transport via proton symport (periplasm) | hydron [periplasm] + L-isoleucine zwitterion [periplasm] -> hydron [cytosol] + L-isoleucine zwitterion [cytosol] | several | - | HAKCLJGL_04227 | -
spermidine transport via ABC system (periplasm) | ATP(4-) [cytosol] + H2O [cytosol] + spermidine(3+) [periplasm] -> ADP(3-) [cytosol] + hydron [cytosol] + phosphate [cytosol] + spermidine(3+) [cytosol] | several | 3.6.3.31 | (HAKCLJGL_03190 and HAKCLJGL_03123 and HAKCLJGL_03189 and HAKCLJGL_03122) or (HAKCLJGL_02828 and HAKCLJGL_02829 and HAKCLJGL_02830 and HAKCLJGL_02831) | -
spermidine transport out via proton antiport (periplasm) | hydron [periplasm] + spermidine(3+) [cytosol] -> hydron [cytosol] + spermidine(3+) [periplasm] | several | - | HAKCLJGL_02407 and HAKCLJGL_02408 | -
Reduced glutathione via ABC system (periplasm) | ATP(4-) [cytosol] + glutathionate(1-) [periplasm] + H2O [cytosol] -> ADP(3-) [cytosol] + glutathionate(1-) [cytosol] + hydron [cytosol] + phosphate [cytosol] | several | - | HAKCLJGL_03757 and HAKCLJGL_03758 and HAKCLJGL_03759 and HAKCLJGL_03756 | -
glutathione export via ABC system (cytoplasm to periplasm) | ATP(4-) [cytosol] + glutathionate(1-) [cytosol] + H2O [cytosol] -> ADP(3-) [cytosol] + glutathionate(1-) [periplasm] + hydron [cytosol] + phosphate [cytosol] | several | - | HAKCLJGL_03694 and HAKCLJGL_03693 | -
glycine transport in via sodium symport (periplasm) | glycine [periplasm] + sodium(1+) [periplasm] -> glycine [cytosol] + sodium(1+) [cytosol] | several | - | HAKCLJGL_04668 | -
glycine transport via facillitated diffusion | glycine [cytosol] <-> glycine [periplasm] | several | - | HAKCLJGL_05150 | -
glycine transport in via proton symport (periplasm) | glycine [periplasm] + hydron [periplasm] -> glycine [cytosol] + hydron [cytosol] | several | - | HAKCLJGL_02200 or HAKCLJGL_04848 | -
beta-alanine transport in via proton symport (periplasm) | beta-alanine [periplasm] + hydron [periplasm] -> beta-alanine [cytosol] + hydron [cytosol] | several | - | HAKCLJGL_04848 | -
D-alanine transport in via proton symport (periplasm) | D-alanine [periplasm] + hydron [periplasm] -> D-alanine [cytosol] + hydron [cytosol] | several | - | HAKCLJGL_04848 | -
L-galactonate transport via proton symport (periplasm) | L-galactonate [periplasm] + hydron [periplasm] -> L-galactonate [cytosol] + hydron [cytosol] | several | - | HAKCLJGL_04721 | -
thymine transport out via proton antiport (periplasm) | hydron [periplasm] + thymine [cytosol] -> hydron [cytosol] + thymine [periplasm] | several | - | - | -
ethanolamine transport in via proton symport | ethanolaminium(1+) [periplasm] + hydron [periplasm] -> ethanolaminium(1+) [cytosol] + hydron [cytosol] | several | - | - | -
L-alanyl-L-glutamate transport in via proton symport (periplasm) | L-alanyl-L-glutamate(1-) [periplasm] + hydron [periplasm] -> L-alanyl-L-glutamate(1-) [cytosol] + hydron [cytosol] | several | - | HAKCLJGL_02369 or HAKCLJGL_00314 or HAKCLJGL_04927 or HAKCLJGL_03937 | -
L-alanyl-D-glutamate transport in via proton symport (periplasm) | L-alanyl-D-glutamate(1-) [periplasm] + hydron [periplasm] -> L-alanyl-D-glutamate(1-) [cytosol] + hydron [cytosol] | several | - | HAKCLJGL_03937 or HAKCLJGL_02369 or HAKCLJGL_00314 or HAKCLJGL_04927 | -
Biotin transport via proton symport (periplasm) | biotinate [periplasm] + hydron [periplasm] -> biotinate [cytosol] + hydron [cytosol] | several | - | - | -
D-tartrate transport via proton symport (3 H) (periplasm) | 3 hydron [periplasm] + D-tartrate(2-) [periplasm] -> 3 hydron [cytosol] + D-tartrate(2-) [cytosol] | several | - | HAKCLJGL_04935 | -
quorum signal AI-2 exporter | (2R,4S)-2-methyltetrahydrofuran-2,3,3,4-tetrol [cytosol] -> (2R,4S)-2-methyltetrahydrofuran-2,3,3,4-tetrol [periplasm] | several | - | HAKCLJGL_02406 | -
autoinducer-2 ABC transporter | ATP(4-) [cytosol] + H2O [cytosol] + (2R,4S)-2-methyltetrahydrofuran-2,3,3,4-tetrol [periplasm] -> ADP(3-) [cytosol] + hydron [cytosol] + (2R,4S)-2-methyltetrahydrofuran-2,3,3,4-tetrol [cytosol] + phosphate [cytosol] | several | - | HAKCLJGL_02751 and HAKCLJGL_02754 and HAKCLJGL_02752 and HAKCLJGL_02753 | -
cholate transport via proton antiport | Cholate c [cytosol] + hydron [periplasm] -> Cholate c [periplasm] + hydron [cytosol] | several | - | HAKCLJGL_04739 | -
4-hydroxybenzoate transport out via antiporter | 4-hydroxybenzoate [cytosol] + hydron [periplasm] -> 4-hydroxybenzoate [periplasm] + hydron [cytosol] | several | - | HAKCLJGL_00579 and HAKCLJGL_00578 | -
Indole transport via proton symport, irreversible (periplasm) | hydron [periplasm] + 3H-indole [periplasm] -> hydron [cytosol] + 3H-indole [cytosol] | several | - | HAKCLJGL_00652 | -
1-O-methyl-Beta-D-glucuronate transport via proton symport (periplasm) | 1-O-methyl-Beta-D-glucuronate [periplasm] + hydron [periplasm] -> 1-O-methyl-Beta-D-glucuronate [cytosol] + hydron [cytosol] | several | - | HAKCLJGL_02390 | -
uric acid transporter | hydron [periplasm] + 7H-purine-2,6,8-triol [periplasm] -> hydron [cytosol] + 7H-purine-2,6,8-triol [cytosol] | several | - | HAKCLJGL_00923 | -
uridine transport in via proton symport (periplasm) | hydron [periplasm] + uridine [periplasm] -> hydron [cytosol] + uridine [cytosol] | several | - | GAP | -
L-xylulose transport in via proton symport (periplasm) | hydron [periplasm] + L-xylulose [periplasm] -> hydron [cytosol] + L-xylulose [cytosol] | several | - | GAP | -
S-methylmethionine permease (periplasm) | hydron [periplasm] + S-methyl-L-methionine [periplasm] -> hydron [cytosol] + S-methyl-L-methionine [cytosol] | several | - | GAP | -
D-galactonate transport via proton symport (periplasm) | D-galactonate [periplasm] + hydron [periplasm] -> D-galactonate [cytosol] + hydron [cytosol] | several | - | GAP | -